One subsystem of Treg_SpecificModel_matlab (HelikarLab/COMO), a genome-scale metabolic model of Homo sapiens: 2 reactions.

- 0.6 L-Alanine + 0.377 L-Arginine + 0.2881 L-Asparagine + 0.359 L-Aspartate + 0.145 L-Cysteine + 0.322 L-Glutamine + 0.386 L-Glutamate + 0.538 Glycine + 0.143 L-Histidine + 0.324 L-Isoleucine + 0.564 L-Leucine + 0.57 L-Lysine + 0.138 L-Methionine + 0.219 L-Phenylalanine + 0.313 L-Proline + 0.43 L-Serine + 0.386 L-Threonine + 0.044 L-Tryptophan + 0.182 L-Tyrosine + 0.416 L-Valine → protein in the cytoplasm. PROTEIN BS, no gene assigned.
Boundary reactions, cytoplasm, leaves the system: protein.

Subsystem: Protein formation